AGORA2 Streptococcus agalactiae GB00003: Exchange/demand reaction
Organism: Streptococcus agalactiae GB00003
471 reactions and 125 genes.

1. Demand for ATP, Cytosolic (DM_atp_c_)
   ATP + H2O => ADP + H+ + phosphate  (cytosol)

2. DNA replication (dreplication)
   => DNA replication  (cytosol)
   Genes: (QOR44_RS03030 [WP_001106189.1] or SAG0301_RS113470 or gyrB [WP_000134196.1]) and (WP_000734875.1 or WP_000838178.1 or SAG0301_RS118820) and SAG0301_RS117520 and (dnaA [WP_000138202.1] or SAG0301_RS117665) and unknown gene and (WP_001152975.1 or SAG0301_RS116825) and SAG0301_RS114185 and (SAG0301_RS112325 or WP_000246612.1) and SAG0301_RS113040 and SAG0301_RS111865 and SAG0301_RS112940 and (SAG0301_RS116920 or SAG0301_RS119495) and (QOR44_RS07790 [WP_000351869.1] or SAG0301_RS114525) and SAG0301_RS113035 and (WP_000609566.1 or SAG0301_RS115850 or SAG0301_RS115050) and SAG0301_RS117660 and (SAG0301_RS114520 or WP_000221690.1) and SAG0301_RS117325 and (SAG0301_RS114645 or SAG0301_RS115875) and SAG0301_RS117225 and SAG0301_RS120385 and unknown gene and SAG0301_RS121350

3. Protein biosynthesis (pbiosynthesis)
   => Protein biosynthesis  (cytosol)
   Genes: SAG0301_RS115055 and SAG0301_RS119935 and SAG0301_RS119105 and SAG0301_RS114305 and (SAG0301_RS118105 or SAG0301_RS121760) and SAG0301_RS119040 and SAG0301_RS119440 and SAG0301_RS112045 and SAG0301_RS121790 and SAG0301_RS114855 and SAG0301_RS119045 and SAG0301_RS119895 and unknown gene and SAG0301_RS117610 and SAG0301_RS112015 and SAG0301_RS119915 and SAG0301_RS119115 and SAG0301_RS119960 and SAG0301_RS114865 and SAG0301_RS119970 and SAG0301_RS119565 and SAG0301_RS119885 and SAG0301_RS121155 and SAG0301_RS121130 and SAG0301_RS119925 and (fmt [WP_000163893.1] or SAG0301_RS121355) and SAG0301_RS111970 and SAG0301_RS115525 and SAG0301_RS117875 and SAG0301_RS115705 and SAG0301_RS118110 and SAG0301_RS117720 and SAG0301_RS114120 and SAG0301_RS116650 and SAG0301_RS120320 and unknown gene and SAG0301_RS119640 and SAG0301_RS120005 and SAG0301_RS117130 and SAG0301_RS119965 and SAG0301_RS119980 and SAG0301_RS119890 and SAG0301_RS119950 and SAG0301_RS117860 and SAG0301_RS119435 and SAG0301_RS116875 and SAG0301_RS119930 and SAG0301_RS111770 and SAG0301_RS121180 and SAG0301_RS118420 and SAG0301_RS119985 and SAG0301_RS120800 and SAG0301_RS119945 and SAG0301_RS115045 and SAG0301_RS119165 and (SAG0301_RS119955 or SAG0301_RS115330) and SAG0301_RS119905 and SAG0301_RS120010 and SAG0301_RS119910 and SAG0301_RS114860 and SAG0301_RS119900 and SAG0301_RS120930 and SAG0301_RS115410 and SAG0301_RS118140 and SAG0301_RS115405 and SAG0301_RS119975 and SAG0301_RS118115 and SAG0301_RS118810 and SAG0301_RS119920 and SAG0301_RS119940 and SAG0301_RS118120 and SAG0301_RS121185 and SAG0301_RS117410 and SAG0301_RS111540 and SAG0301_RS116640 and SAG0301_RS117120 and SAG0301_RS120020

4. RNA transcription (rtranscription)
   => RNA transcription  (cytosol)
   Genes: SAG0301_RS120940 and SAG0301_RS120945 and (WP_000754611.1 or SAG0301_RS121575) and SAG0301_RS120015 and (SAG0301_RS118825 or rpoD [WP_000818341.1]) and SAG0301_RS120685 and unknown genes and SAG0301_RS114180 and SAG0301_RS119190 and SAG0301_RS114165 and SAG0301_RS114160 and SAG0301_RS119255

Boundary reactions, cytosol, leaves the system: 5-deoxyribose; 5-Methylthio-D-ribose; Hydroquinone; Sodium; Biotin; 5-Deoxyadenosine; teichuronic acid (GlcA + GalNac, 45 repeating unit).

Boundary reactions, cytosol, both ways: 4,5-dihydroxy-2,3-pentanedione; Produced biomass; Peptidoglycan polymer (n-1 subunits); Sulfur.

Boundary reactions, extracellular space, both ways: 1-hydroxy S-ibuprofen; 1-hydroxy S-ibuprofen-glucuronide; 1-OH-midazolam-glucuronide; 1-OH-midazolam; meso-2,6-Diaminoheptanedioate; 2-hydroxy-atorvastatin-acid / ortho-hydroxy-atorvastatin acid; 2-hydroxy-atorvastatin-acyl-glucuronide; 2-hydroxy-atorvastatin-lactone / ortho-hydroxy-atorvastatin lactone; 2-hydroxy-atorvastatin-lactone-glucuronide; 2-hydroxy-S-ibuprofen; 2-hydroxy S-ibuprofen-glucuronide; 2-Hydroxycarbamazepine; 2-Hydroxy Carbamazepine Glucuronide; 2-Hydroxymetronidazole; 2-Hydroxymetronidazole Glucuronide; 3-hydroxy S-ibuprofen; 3-hydroxy S-ibuprofen-glucuronide; 3-methoxy-acetaminophen; 3-Hydroxycarbamazepine; 3-Hydroxy Carbamazepine Glucuronide; 3-Hydroxydesloratadine; 3-Hydroxydesloratadine Glucuronide; 3-Hydroxy N-Desethylamiodarone (3-Hydroxy_MDEA) (M8); 3-Hydroxy N-Desethylamiodarone Glucuronide (3-Hydroxy_MDEA_Glc) (M15); 3-Hydroxymorphinan; 3-Hydroxymorphinan O-Glucuronide; 4-Amino-5-hydroxymethyl-2-methylpyrimidine; 4-Dehydroxytempol; 4-Dehydroxytempol 1-O-Glucuronide; 4-OH-midazolam-glucuronide; 4-Hydroxydiclofenac; 4-Hydroxydiclofenac Glucuronide; 4-Hydroxybenzyl Ketoprofen; 4-Hydroxybenzyl Ketoprofen Glucuronide; 4-Hydroxy Levamisole (M1); 4-Hydroxy Levamisole Glucuronide; 4-Hydroxymethamphetamine; 4-Hydroxymethamphetamine Glucuronide; 4-Hydroxypropanolol; 4-Hydroxypropranolol Glucuronide; 4-Hydroxytriazolam; 4-Hydroxy Triazolam Glucuronide; 4-Hydroxyvoriconazole; 4-Hydroxyvoriconazole Glucuronide; 4-OH-midazolam; 5-Hydroxy-Sulfapyridine; 5-Hydroxy-Sulfapyridine-O-Glucuronide; 5-hydroxy-fluvastatin; 5-hydroxy-fluvastatin-glucuronide; 6-beta-OH-gliclazide; 6-beta-OH-gliclazide-glucuronide; 6-hydroxy-fluvastatin; 6-hydroxy-fluvastatin-glucuronide; 7-beta-OH-gliclazide; 7-beta-OH-gliclazide-glucuronide; 7-hydroxy-Efavirenz; 7-hydroxy-Efavirenz Glucuronide; 8,14-Dihydroxyefavirenz; 8,14-Dihydroxyefavirenz Glucuronide; 8-hydroxy-Efavirenz; 8-hydroxy-Efavirenz Glucuronide; chenodeoxycholate; N-Hydroxylated Phenacetin; N-Hydroxylated Phenacetin Glucuronide; R-6-Hydroxywarfarin; R-6-Hydroxywarfarin Glucuronate; R-7-Hydroxywarfarin; R-7-Hydroxy Warfarin Glucuronate; R-8-Hydroxywarfarin; R-8-Hydroxywarfarin Glucuronate; S-4-Hydroxywarfarin; S-4-Hydroxywarfarin Glucuronate; S-6-Hydroxywarfarin; S-6-Hydroxywarfarin Glucuronate; Acetate; Acetyl 4-Aminobenzoylglycine; Acetyl 4-Aminobenzoylglycine Glucuronide; Acetaldehyde; N-acetyl-D-glucosamine; acetaminophen/ paracetamol; Acetaminophen Glucuronide; Acetaminophen glucuronide; N-acetylneuraminate; (R)-Acetoin; Adenine; Adenosylcobalamin; L-alanine; L-alanyl-L-aspartate; L-alanyl-L-glutamine; L-alanyl-L-glutamate; L-alanylglycine; L-alanyl-L-histidine; L-alanyl-L-leucine; L-alanyl-L-threonine; 4-Hydroxyalprazolam; 4-Hydroxyalprazolam Glucuronide; Alpha-Hydroxyalprazolam; Alpha-Hydroxyalprazolam Glucuronide; Desmethylalfentanil (AM14); Desmethylalfentanil Glucuronide (AM14 Glucuronide); AM1c (cyclosporine); AM1c-glucuronide (cyclosporine); N-(4-Hydroxyphenyl)Propanamide (AM5); N-(4-Hydroxyphenyl)Propanamide Glucuronide (AM5 Glucuronide); Desmethylnoralfentanil (AM6); Desmethylnoralfentanil Glucuronide (AM6 Glucuronide); Amiodarone; Carboxylamiodarone (M12); Carboxylamiodarone Glucuronide (M19); Amiodarone Glucuronide (M16); 4-Aminobenzoylglycine; 4-Aminobenzoylglycine Glucuronide; Oxidation Product Of M3 M6; Amantadine M6 Glucuronide; L-arabinose; Arbutin; L-arginine; Arsenobetaine; L-asparagine; L-aspartate; atorvastatin-acid; atorvastatin-acyl-glucuronide / G2; atorvastatin-ether-glucuronide -G1; atorvastatin-lactone; atorvastatin-lactone-ether-glucuronide / G3; (Bis-(P-Hydroxyphenyl)-Pyridyl-2-Methane; Bis-(P-Hydroxy-Phenyl)-Pyridyl-2-Methane Glucuronide; BILR 355; BILR M10; BILR M12; BILR M14; BILR M15; BILR M16; BILR M7; Bosentan; Bosentan Glucuronide; Biotin; benzoate; Benzoic Acid Glucuronide; calcium(2+); S-carboxy ibuprofen; S-carboxy ibuprofen glucuronide; Carbamazepine; Carbamazepine Glucuronide; Cadmium; CD6168; CD6168 Glucuronide; cellobiose; L-cysteinylglycine; Chloramphenicol.

Boundary reactions, extracellular space, both ways: Chloramphenicol 3-Glucuronide; Choline; Cholate; Choline sulfate; Citrate; Chloride; Celecoxib; Carboxycelecoxib; Carboxycelecoxib Glucuronide; Celecoxib Glucuronide; Clopidogrel Carboxylic Acid; Clopidogrel Acyl-Beta-D-Glucuronide; Carbon dioxide; Co2+; L-Carnitine; cerivastatin-M1; cerivastatin-M23; crotonobetaine; Cu2+; cerivastatin-M1-glucuronide; cerivastatin-M23-glucuronide; L-cysteine; Deaminated Amiodarone (M5); Deaminated Amiodarone Glucuronide (M14); Diclofenac; Diclofenac Acyl Glucuronide; deoxycholic acid; Di-N-Desethylamiodarone (DDEA); Di-N-Desethylamiodarone Glucuronide Conjugate (DDEA_Glc); Desmethylastemizole; Desmethylastemozole Glucuronide; Gemcitabine; 2,2-Difluorodeoxyuridine; glycochenodeoxycholate; 1,4-Dihydroxy-2-naphthoate; Diacetyl; Digoxin; Digoxin 16-Glucuronide; Deleobuvir; Deleobuvir Glucuronide; 5-O-Desmethyl Donepezil; 6-O-Desmethyldonepezil; Donepezil Metabolite M11; Donepezil Metabolite M12; Donepezil Metabolite M13; Donepezil Metabolite M14; Donepezil Metabolite M9; Etravarine Dihydroxylated (M4, M5, M6); Etravarine Dihydroxylated Glucuronide; Dihydroxyvoriconazole; Dihydroxyvoriconazole Glucuronide; 2-deoxy-D-ribose; Dextrorphan; Dextrorphan O-Glucuronide; Efavirenz; Efavirenz Glucuronide; Eltrombopag; Eltrombopag Glucuronide (M2); Eltrombopag M3 (Glucuronide Conjugate); Eltrombopag M4 (Glucuronide Conjugate); Estradiol c; Estriol c; Estrone cytosol; Ethanol; Ezetimibe; Ezetimibe Glucuronide; Fe2+; Fe3+; Ferrichrome; Formate; D-Fructose; fluvastatin; fluvstatin-glucuronide; des-isopropyl-dihydro-fluvastatin-tetranor; des-isopropyl-dihydro-fluvastatin-tetranor-glucuronide; D-Galactose; galactitol; D-Glucosamine; gamma-butyrobetaine; glycocholate; glucuronide-conjugate of 3-methoxy-acetaminophen; D-glucose; D-glucuronate; L-glutamine; Galantamine; Galantamine Glucuronide; L-glutamate; Glycine; Glycyl-L-asparagine; Glycyl-L-aspartate; glycine betaine; Glycerol; Glycerol 3-phosphate; Gly-Cys; Glycyl-L-glutamine; Glycyl-L-glutamate; Glycylleucine; Glycyl-L-methionine; Glycylphenylalanine; Glycylproline; Glycyl-L-tyrosine; Gemfibrozil; Gemfibrozil 1-O-Beta-Glucuronide; Gemfibrozil M1 (4-Ring Hydroxylated Metabolite); Gemfibrozil M2 (Benzyl Alcohol Metabolite); Gemfibrozil M3 (Benzoic Acid Metabolite); M3 Glucuronide; M2 Glucuronide; M1 Glucuronide; glucuronide-thiomethyl-acetaminophen conjugate; proton; Water; Hydrogen sulfide; L-histidine; Hesperetin; Hesperetin 3,7-Diglucuronide; Hesperetin 3-O-Glucuronide (Aglycone Of Hesperidin); Hesperetin 3-O-Sulfate; Hesperetin 3-O-Glucuronide 7-Sulfate; Hesperetin 7-O-Glucuronide (Aglycone Of Hesperidin); Hesperetin 7-O-Sulfate; Hesperetin 7-O-Glucuronide 3-Sulfate; ibuprofen-S; ibuprofen acyl glucuronide; L-isoleucine; Indomethacin; Indomethacin Glucuronide; Indinavir; Indanyl Glucuronide M1; Isosorbide 5-Mononitrate; Isosorbide 5-Mononitrate 2-Beta-D-Glucuronide; potassium; Ketoprofen (2-(3-Benzoylphenyl)Propionic Acid); Ketoprofen Glucuronide; D-lactate; L-lactate; L-leucine; Losartan-E3174/ losartan-M6; Losartan; Losartan-N1-glucuronide; Losartan-M4 (glucuronide derivative); Losartan-N2-glucuronide / Losartan-M7; L-lysine; Maltose; Maltohexaose; maltotriose; D-Mannose; mannotriose (beta-1,4); Midazolam; Midazolam Glucuronide.

Boundary reactions, extracellular space, both ways: Midazolam-Glucuronide; D-Methionine; L-methionine; L-methionyl-L-alanine; L-methionine-R-sulfoxide; L-Methionine Sulfoxide; magnesium; Misonidazole; Misonidazole Glucuronide; Mn2+; D-Mannitol; Menaquinone 7; Menaquinone 8; Morphine; Morphine 3-Glucuronide; Morphine 6-Glucuronide; Metronidazole; Metronidazole Beta-D-Glucuronide; Sodium; Nicotinate; Ammonium; Nisoldipine (M5); Nisoldipine (M5) Glucuronide; Norverapamil; Norverapamil Glucuronide; O2; O-Desmethylepigalantamine; O-Desmethylepigalantamine Glucuronide; O-Desmethylgalantamine; O-Desmethylgalantamine Glucuronide; Etravarine Monohydroxylated (M1, M2, M3); Etravarine Monohydroxylated Glucuronide (M7); P-Hydroxyphenobarbital; Phenobarbital O-Glucuronide; Ornithine; L-phenylalanine; Protoheme; p-hydroxyphenylpropionic acid; 3-(3-Hydroxyphenyl)Propionate Glucuronide; Phenacetin Glucuronide; hydrogenphosphate; (R)-Pantothenate; L-proline; Probenecid; Probenecid Acyl Beta-D-Glucuronide; Prontosil; Prontosil Glucuronide; Propranolol; Propranolol Glucuronide; Paroxetine Mi; Paroxetine Mii; Paroxetine Mii Glucuronide; Paroxetine Mi Glucuronide; Putrescine; pitavastatin; pitavastatin-glucuronide; pullulan (n=1200 repeat units, alpha-1,4 and alph-1,6 bounds); pravastatin; pravastatin glucuronide; Ubiquinone-8; R406; Lactam N-Glucuronide Of R406; R529; Glucuronide R529; Regorafenib; Repaglinide; Repaglinide Acyl-Beta-D-Glucuronide; D-ribose; Riboflavin; SKF 104557 (N-Despropyl Ropinirole); SKF 104557 Carbamyl Glucuronide; SKF 96990; SKF 96990 Glucuronide; Hydroxy Ropinirole; SKF 89124 Glucuronide; rosuvastatin; rosuvastatin-glucuronide; Salicin; Sb-611855 (Intermediate Of M3); Sb_Y (Intermediate Of M4); D-glucitol; SCH 488128; SCH 57871; SCH 57871 Glucuronide; L-serine; Nw 1689 (N-Dealkylated Safinamide); Nw 1689 Acyl Glucuronide; Sulfathiazole; Sulfathiazole Glucuronide; simvastatin-acyl-glucuronide; 2-Sulfamoylacetylphenol; 2-Sulfamoylacetylphenol Glucuronide; simvastatin dihydroxy acid form; SN-38; SN38 glucuronide; sulfate; Spermidine; Sulfinpyrazone; Sulfinpyrazone Glucuronide; Sulfinpyrazone Sulfone; Sulfinpyrazone Sulfone Glucuronide; Sitagliptin; Sitagliptin M3 (Ether Glucuronide Conjugate Of A Hydroxylated Derivative); Sitagliptin M4 (N-Carbomyl Glucuronide Conjugate); Succinate; Sucrose; N-(2-Methyl-3-Chlorophenyl)-Anthranilic Acid; Taurine; taurocholate; taurochenodeoxycholate; Taurodeoxycholic acid; Troglitazone; Troglitazone Glucuronide; Thiamin; L-threonine; thiomethyl-sulphoxide-conjugate-acetaminophen; Tolfenamic Acid; Tolfenamic Acid 1A; Tolfenamic Acid 1B; Tolfenamic Acid 1X; Tolfenamic Acid 2; Tolfenamic Acid 2A; Tolfenamic Acid 3; Tolfenamic Acid 4; N-(2-Hydroxymethyl-3-Chlorophenyl)-Anthranilic Acid; N-(2-Hydroxymethyl-3-Chloro-4-Hydroxyphenyl)-Anthranilic Acid; N-(2-Formyl-3-Chlorophenyl) Anthranilic Acid; N-(2-Methyl-3- Chloro-4-Hydroxyphenyl)-Anthranilic Acid; Tolfenamic Acid M4A; N-(2-Methyl-3-Chloro-5-Hydroxyphenyl)-Anthranilic Acid; Tolfenamic Acid M5A; Tolfenamic Acid M5B; N-(2-Carboxy-3-Chlorophenyl)-Anthranilic Acid; N-(2-Methyl-3-Chloro-4-Metoxyphenyl)-Anthranilic Acid; Telmisartan; Telmisartan Glucuronide; thiomethyl-conjugate-acetaminophen; Tolcapone; Tolcapone N-Acetyl Amino Metabolite; Tolcapone N-Acetyl Amino Glucuronide; Tolcapone Amine Derivative; Tolcapone Amine Glucuronide; Tolcapone 3-Beta-D-Glucuronide; Tempol 1-O-Glucuronide And 4-O-Glucoside; Tempol 4-O-Glucoside; Tempol 4-O-Glucuronide; Tempol Hydroxylamine; Trehalose; L-tryptophan; thiomethyl-sulphoxide-acetaminophen-glucuronide.

Boundary reactions, extracellular space, both ways: L-tyrosine; uracil; Urea; L-valine; Xanthine; Zinc.